UDP-N-acetylmuramoyl-pentapeptide biosynthesis III (meso-diaminopimelate containing) in an organism or community that the file does not name
Subsystem of CC (cumbof/muODE), a genome-scale metabolic model of an organism or community that the file does not name. It holds 8 reactions and 7 genes.

1. Phosphoenolpyruvate:UDP-N-acetyl-D-glucosamine 1-carboxyvinyl-transferase (rxn00461_c0), EC 2.5.1.7
   Phosphoenolpyruvate + UDP-N-acetylglucosamine -> Phosphate + UDP-N-acetylglucosamine enolpyruvate  (cytosol)
   Genes: CP102277_1_384

2. UDP-N-acetylmuramate:NADP+ oxidoreductase (rxn02284_c0), EC 1.3.1.98
   H+ + NADH + UDP-N-acetylglucosamine enolpyruvate -> NAD + UDP-MurNAc  (cytosol)
   Genes: CP102277_1_570

3. UDP-N-acetylmuramate:L-alanine ligase (ADP-forming) (rxn02286_c0), EC 6.3.2.8
   ATP + L-Alanine + UDP-MurNAc -> Phosphate + H+ + ADP + UDP-N-acetylmuramoyl-L-alanine  (cytosol)
   Genes: CP102277_1_2954

4. UDP-N-acetylmuramate:NADP+ oxidoreductase (rxn02285_c0), EC 1.3.1.98
   H+ + NADPH + UDP-N-acetylglucosamine enolpyruvate -> NADP + UDP-MurNAc  (cytosol)
   Genes: CP102277_1_570

5. D-AlanineD-Alanine ligase (ADP-forming) (rxn00851_c0), EC 6.3.2.4
   ATP + 2 D-Alanine -> Phosphate + H+ + ADP + Ala-Ala  (cytosol)
   Genes: CP102277_1_2189

6. UDP-N-acetylmuramoyl-L-alanyl-D-glutamyl-L-lysine:alanyl-D-alanine ligase (ADP-forming) (rxn03140_c0), EC 6.3.2.10
   ATP + Ala-Ala + UDP-N-acetylmuramoyl-L-alanyl-D-glutamyl-L-lysine -> Phosphate + H+ + ADP + UDP-N-acetylmuramoyl-L-alanyl-D-glutamyl-L-lysyl-D-alanyl-D-alanine  (cytosol)
   Genes: CP102277_1_2949

7. UDP-N-acetylmuramoyl-L-alanyl-D-glutamyl-meso-2,6-diaminoheptanedioate:D-alanyl-D-alanine ligase(ADP-forming) (rxn03164_c0), EC 6.3.2.10
   ATP + Ala-Ala + UDP-N-acetylmuramoyl-L-alanyl-D-gamma-glutamyl-meso-2-6-diaminopimelate -> Phosphate + H+ + ADP + UDP-N-acetylmuramoyl-L-alanyl-D-glutamyl-6-carboxy-L-lysyl-D-alanyl- D-alanine  (cytosol)
   Genes: CP102277_1_2949

8. UDP-N-acetylmuramoyl-L-alanyl-D-glutamate:(L)-meso-2,6-diaminoheptanedioate gamma-ligase (ADP-forming) (rxn02011_c0), EC 6.3.2.13
   ATP + meso-2,6-Diaminopimelate + UDP-N-acetylmuramoyl-L-alanyl-D-glutamate -> Phosphate + H+ + ADP + UDP-N-acetylmuramoyl-L-alanyl-D-gamma-glutamyl-meso-2-6-diaminopimelate  (cytosol)
   Genes: CP102277_1_756 or CP102277_1_757